One subsystem of AGORA2 Tyzzerella nov ERR171258, a genome-scale metabolic model of Tyzzerella nov ERR171258, version 2.01: 9 reactions and 10 genes.

1. 3,4-Dihydroxy-2-butanone-4-phosphate synthase, EC 4.1.99.12
   D-ribulose 5-phosphate(2-) → 3,4-dihydroxy-2-butanone 4-phosphate + Formate + proton  (cytosol)
   Genes: ERR171258.contigs.RAST.CDS.172 and ERR171258.contigs.RAST.CDS.172
   MetaNetX MNXR26412

2. riboflavin synthase, EC 2.5.1.9
   4-(1-D-Ribitylamino)-5-aminouracil + 3,4-dihydroxy-2-butanone 4-phosphate → 6,7-Dimethyl-8-(1-D-ribityl)lumazine + 2 Water + hydrogenphosphate  (cytosol)
   Genes: ERR171258.contigs.RAST.CDS.171
   MetaNetX MNXR82301

3. riboflavin synthase, EC 2.5.1.9
   2 6,7-Dimethyl-8-(1-D-ribityl)lumazine → 4-(1-D-Ribitylamino)-5-aminouracil + Riboflavin  (cytosol)
   Genes: ERR171258.contigs.RAST.CDS.173
   MetaNetX MNXR84099

4. Riboflavin Kinase, EC 2.7.1.26
   ATP + Riboflavin → ADP + FMN + proton  (cytosol)
   Genes: ERR171258.contigs.RAST.CDS.1029 and ERR171258.contigs.RAST.CDS.1029
   KEGG R00549; MetaNetX MNXR103429

5. FMN Adenylyltransferase, EC 2.7.7.2
   ATP + FMN + proton → Flavin adenine dinucleotide oxidized + Diphosphate  (cytosol)
   Genes: ERR171258.contigs.RAST.CDS.1029 and ERR171258.contigs.RAST.CDS.1029
   Rhea 17240; KEGG R00161; MetaNetX MNXR95501

6. GTP cyclohydrolase II, EC 3.5.4.25
   GTP + 3 Water → 2,5-Diamino-6-hydroxy-4-(5-phosphoribosylamino)-pyrimidine + Formate + 2 proton + Diphosphate  (cytosol)
   Genes: ERR171258.contigs.RAST.CDS.172
   MetaNetX MNXR2835

7. diaminohydroxyphosphoribosylaminopyrimidine deaminase, EC 3.5.4.26
   2,5-Diamino-6-hydroxy-4-(5-phosphoribosylamino)-pyrimidine + Water + proton → 5-Amino-6-(5-phosphoribosylamino)uracil + Ammonium  (cytosol)
   Genes: ERR171258.contigs.RAST.CDS.174 and ERR171258.contigs.RAST.CDS.174
   MetaNetX MNXR82287

8. 5-amino-6-(5-phosphoribosylamino)uracil reductase, EC 1.1.1.193
   5-Amino-6-(5-phosphoribosylamino)uracil + proton + Nicotinamide adenine dinucleotide phosphate - reduced → 5-Amino-6-(5-phosphoribitylamino)uracil + Nicotinamide adenine dinucleotide phosphate  (cytosol)
   Genes: ERR171258.contigs.RAST.CDS.174
   MetaNetX MNXR745

9. GTP diphosphokinase, EC 2.7.6.5
   ATP + GTP → AMP + Guanosine 3-diphosphate 5-triphosphate + proton  (cytosol)
   Genes: ERR171258.contigs.RAST.CDS.2553 or (ERR171258.contigs.RAST.CDS.1196 or ERR171258.contigs.RAST.CDS.533 or ERR171258.contigs.RAST.CDS.1481 or ERR171258.contigs.RAST.CDS.660)
   MetaNetX MNXR69192

Genes: ERR171258.contigs.RAST.CDS.174, ERR171258.contigs.RAST.CDS.172, ERR171258.contigs.RAST.CDS.1029, ERR171258.contigs.RAST.CDS.2553, ERR171258.contigs.RAST.CDS.1196, ERR171258.contigs.RAST.CDS.533, ERR171258.contigs.RAST.CDS.1481, ERR171258.contigs.RAST.CDS.660, ERR171258.contigs.RAST.CDS.171, ERR171258.contigs.RAST.CDS.173

Subsystem: Vitamin B2 metabolism